Cardiolipin Biosynthesis CL(18:1(9Z)/20:0/20:0/20:4(8Z,11Z,14Z,17Z)) (SMP0084980, PW085998)

Organism: Caenorhabditis elegans
Category: Metabolic

Description
Cardiolipin (CL) is an important component of the inner mitochondrial membrane where it constitutes about 20% of the total lipid composition. It is essential for the optimal function of numerous enzymes that are involved in mitochondrial energy metabolism (Wikipedia). Cardiolipin biosynthesis occurs mainly in the mitochondria, but there also exists an alternative synthesis route for CDP-diacylglycerol that takes place in the endoplasmic reticulum. This second route may supplement this pathway. All membrane-localized enzymes are coloured dark green in the image. First, dihydroxyacetone phosphate (or glycerone phosphate) from glycolysis is used by the cytosolic enzyme glycerol-3-phosphate dehydrogenase [NAD(+)] to synthesize sn-glycerol 3-phosphate. Second, the mitochondrial outer membrane enzyme glycerol-3-phosphate acyltransferase esterifies an acyl-group to the sn-1 position of sn-glycerol 3-phosphate to form 1-acyl-sn-glycerol 3-phosphate (lysophosphatidic acid or LPA). Third, the enzyme 1-acyl-sn-glycerol-3-phosphate acyltransferase converts LPA into phosphatidic acid (PA or 1,2-diacyl-sn-glycerol 3-phosphate) by esterifying an acyl-group to the sn-2 position of the glycerol backbone. PA is then transferred to the inner mitochondrial membrane to continue cardiolipin synthesis. Fourth, magnesium-dependent phosphatidate cytidylyltransferase catalyzes the conversion of PA into CDP-diacylglycerol. Fifth, CDP-diacylglycerol--glycerol-3-phosphate 3-phosphatidyltransferase synthesizes phosphatidylglycerophosphate (PGP). Sixth, phosphatidylglycerophosphatase and protein-tyrosine phosphatase dephosphorylates PGP to form phosphatidylglycerol (PG). Last, cardiolipin synthase catalyzes the synthesis of cardiolipin by transferring a phosphatidyl group from a second CDP-diacylglycerol to PG.

Steps
1. NADH + Dihydroxyacetone phosphate + Hydrogen Ion => NAD + Glycerol 3-phosphate; enzyme: Glycerol-3-phosphate dehydrogenase [NAD(+)], cytoplasmic (gpdh-2)
2. Oleoyl-CoA + Glycerol 3-phosphate => Coenzyme A + LPA(18:1(9Z)/0:0); enzyme: Probable glycerol-3-phosphate acyltransferase, mitochondrial (acl-6)
3. Eicosanoyl-CoA + LPA(18:1(9Z)/0:0) => Coenzyme A + PA(18:1(9Z)/20:0); enzyme: Putative 1-acyl-sn-glycerol-3-phosphate acyltransferase acl-1 (acl-1)
4. Transport: PA(18:1(9Z)/20:0) [Mitochondrial Outer Membrane] => PA(18:1(9Z)/20:0) [Mitochondrial Inner Membrane]
5. Cytidine triphosphate + PA(18:1(9Z)/20:0) => CDP-DG(18:1(9Z)/20:0) + Pyrophosphate; enzyme: Phosphatidate cytidylyltransferase (cdgs-1); EC 2.7.7.41
6. CDP-DG(18:1(9Z)/20:0) + Glycerol 3-phosphate => Cytidine monophosphate + PGP(18:1(9Z)/20:0); enzyme: CDP-diacylglycerol--glycerol-3-phosphate 3-phosphatidyltransferase (pgs-1); EC 2.7.8.5
7. Water + PGP(18:1(9Z)/20:0) => PG(18:1(9Z)/20:0) + Phosphate; enzyme: Uncharacterized protein (F13D11.3)
8. PG(18:1(9Z)/20:0) + CDP-DG(20:0/20:4(8Z,11Z,14Z,17Z)) => Cytidine monophosphate + CL(18:1(9Z)/20:0/20:0/20:4(8Z,11Z,14Z,17Z)); enzyme: Probable cardiolipin synthase (CMP-forming) (crls-1)

Linked pathways
Glycolysis via Dihydroxyacetone phosphate

Proteins
Probable glycerol-3-phosphate dehydrogenase 2 (gpdh-2, P34517); Probable cardiolipin synthase (CMP-forming) (crls-1, O01916); Uncharacterized protein (F13D11.3, Q19388); CDP-diacylglycerol--glycerol-3-phosphate 3-phosphatidyltransferase (pgs-1, Q9BL79); Phosphatidate cytidylyltransferase (cdgs-1, P53439); Putative 1-acyl-sn-glycerol-3-phosphate acyltransferase acl-1 (acl-1, Q93841); Probable glycerol-3-phosphate acyltransferase, mitochondrial (acl-6, Q22949)

Metabolites
CDP-DG(18:1(9Z)/20:0); CDP-DG(20:0/20:4(8Z,11Z,14Z,17Z)); CL(18:1(9Z)/20:0/20:0/20:4(8Z,11Z,14Z,17Z)); Coenzyme A; Cytidine monophosphate; Cytidine triphosphate; Dihydroxyacetone phosphate; Eicosanoyl-CoA; Glycerol 3-phosphate; Hydrogen Ion; LPA(18:1(9Z)/0:0); NAD; NADH; Oleoyl-CoA; PA(18:1(9Z)/20:0); PG(18:1(9Z)/20:0); PGP(18:1(9Z)/20:0); Phosphate; Pyrophosphate; Water

References
PMID 22409430, PMID 28978773, PMID 26121959